# Metabolic pathways - Superficieibacter sp. HKU1 (part 6 of 9)
KEGG pathway supe01100
Organism: Superficieibacter sp. HKU1 (Prokaryotes > Bacteria > Enterobacteria > Superficieibacter)
Projected from a reference pathway through KEGG orthologs, so not all of it need apply to this organism.

Further reactions
  Hydroxypyruvate <=> D-Glycerate. D-Glycerate + NADP+ <=> Hydroxypyruvate + NADPH + H+ (R01392, EC 1.1.1.79, 1.1.1.81). Catalysed by glyoxylate/hydroxypyruvate/2-ketogluconate reductase: ghrB; glyoxylate/hydroxypyruvate reductase: ghrA, P0H77_17055.
  Uridine <=> alpha-D-Ribose 1-phosphate. Uridine + Orthophosphate <=> Uracil + alpha-D-Ribose 1-phosphate (R01876, EC 2.4.2.2, 2.4.2.3). Catalysed by uridine phosphorylase: udp (P0H77_21760); purine/pyrimidine-nucleoside phosphorylase: ppnP, P0H77_18335.
  D-Xylulose <=> D-Xylulose 5-phosphate. ATP + D-Xylulose <=> ADP + D-Xylulose 5-phosphate (R01639, EC 2.7.1.17). Catalysed by xylulokinase: xylB (P0H77_01170), xylB (P0H77_14035).
  Cob(II)yrinate a,c diamide <=> Adenosyl cobyrinate a,c diamide. 2 ATP + 2 Cob(II)yrinate a,c diamide + [Reduced NADPH---hemoprotein reductase] <=> 2 Triphosphate + 2 Adenosyl cobyrinate a,c diamide + [Oxidized NADPH---hemoprotein reductase] (R12184, EC 2.5.1.17). Catalysed by cob(I)alamin adenosyltransferase: cobO (P0H77_10070).
  5-Carboxy-2-pentenoyl-CoA <=> (3S)-3-Hydroxyadipyl-CoA. 5-Carboxy-2-pentenoyl-CoA + H2O <=> (3S)-3-Hydroxyadipyl-CoA (R06942, EC 4.2.1.17). Catalysed by 3-hydroxyacyl-CoA dehydrogenase / enoyl-CoA hydratase / 3-hydroxybutyryl-CoA epimerase: fadJ; 3-hydroxyacyl-CoA dehydrogenase / enoyl-CoA hydratase / 3-hydroxybutyryl-CoA epimerase / enoyl-CoA isomerase: fadB.
  (3S)-3-Hydroxyadipyl-CoA <=> 3-Oxoadipyl-CoA. (3S)-3-Hydroxyadipyl-CoA + NAD+ <=> 3-Oxoadipyl-CoA + NADH + H+ (R06941, EC 1.1.1.35). Catalysed by 3-hydroxyacyl-CoA dehydrogenase / enoyl-CoA hydratase / 3-hydroxybutyryl-CoA epimerase: fadJ; 3-hydroxyacyl-CoA dehydrogenase / enoyl-CoA hydratase / 3-hydroxybutyryl-CoA epimerase / enoyl-CoA isomerase: fadB.
  3-Oxoadipyl-CoA <=> Succinyl-CoA. Succinyl-CoA + Acetyl-CoA <=> CoA + 3-Oxoadipyl-CoA (R00829, EC 2.3.1.16). Catalysed by acetyl-CoA acyltransferase: fadI, fadA.
  3,4-Dihydroxy-L-phenylalanine <=> 4,5-seco-Dopa. 3,4-Dihydroxy-L-phenylalanine + Oxygen <=> 4,5-seco-Dopa (R08836, EC 1.13.11.-). Catalysed by 4,5-DOPA dioxygenase extradiol: ygiD (P0H77_19140).
  Coproporphyrin III <=> Fe-coproporphyrin III. Fe-coproporphyrin III + 2 H+ <=> Coproporphyrin III + Fe2+ (R11329, EC 4.99.1.9). Catalysed by protoporphyrin/coproporphyrin ferrochelatase: hemH.
  L-Leucine <=> 4-Methyl-2-oxopentanoate. L-Leucine + 2-Oxoglutarate <=> 4-Methyl-2-oxopentanoate + L-Glutamate (R01090, EC 2.6.1.42). Catalysed by branched-chain amino acid aminotransferase: P0H77_22100.
  Oxaloacetate <=> L-Aspartate. L-Aspartate + 2-Oxoglutarate <=> Oxaloacetate + L-Glutamate (R00355, EC 2.6.1.1). Catalysed by aspartate aminotransferase: P0H77_08745.
  Pyruvate <=> L-Alanine. L-Alanine + 2-Oxoglutarate <=> Pyruvate + L-Glutamate (R00258, EC 2.6.1.2). Catalysed by alanine-synthesizing transaminase: alaA (P0H77_14845).
  N-Acetyl-L-citrulline <=> L-Citrulline. N-Acetyl-L-citrulline + H2O <=> Acetate + L-Citrulline (R09107, EC 3.5.1.16). Catalysed by acetylornithine deacetylase: P0H77_17000, argE.
  Anthraniloyl-CoA <=> 2-Methylquinolin-4-ol. Anthraniloyl-CoA + 2 Malonyl-CoA <=> 2-Methylquinolin-4-ol + 3 CO2 + 3 CoA (R12049, EC 2.3.1.-). Catalysed by acyl carrier protein: acpP (P0H77_09460).
  Indoleglycerol phosphate <=> Indole. Indoleglycerol phosphate <=> Indole + D-Glyceraldehyde 3-phosphate (R02340, EC 4.2.1.20). Catalysed by tryptophan synthase alpha chain: trpA; tryptophan synthase beta chain: trpB.
  Acetate <=> Acetyl-CoA. ATP + Acetate + CoA <=> AMP + Diphosphate + Acetyl-CoA (R00235, EC 6.2.1.1). Catalysed by acetyl-CoA synthetase: acs (P0H77_21010).
  L-Gulonate <=> L-Gulono-1,4-lactone. L-Gulono-1,4-lactone + H2O <=> L-Gulonate (R02933, EC 3.1.1.17). Catalysed by gluconolactonase: P0H77_00830.
  CO2 <=> Formate. CO2 + Hydrogen <=> Formate (R12754, EC 1.17.98.5). Catalysed by formate dehydrogenase (hydrogenase) / hydrogen-dependent carbon dioxide reductase: fdhF (P0H77_16855), fdhF (P0H77_20990).
  5,10-Methylenetetrahydrofolate <=> 5-Methyltetrahydrofolate. 5-Methyltetrahydrofolate + NAD+ <=> 5,10-Methylenetetrahydrofolate + NADH + H+ (R07168, EC 1.5.1.54). Catalysed by methylenetetrahydrofolate reductase (NADH): metF (P0H77_22285).
  Thiamin monophosphate <=> Thiamine. Thiamin monophosphate + H2O <=> Thiamine + Orthophosphate (R02135, EC 3.1.3.100). Catalysed by ribosome biogenesis GTPase / thiamine phosphate phosphatase: rsgA (P0H77_20670).
  3-Ureidopropionate <=> beta-Alanine. 3-Ureidopropionate + H2O <=> beta-Alanine + CO2 + Ammonia (R00905, EC 3.5.1.6). Catalysed by beta-ureidopropionase / N-carbamoyl-L-amino-acid hydrolase: P0H77_06905.
  (R)-3-Ureidoisobutyrate <=> (R)-3-Amino-2-methylpropanoate. (R)-3-Ureidoisobutyrate + H2O <=> (R)-3-Amino-2-methylpropanoate + CO2 + Ammonia (R04666, EC 3.5.1.6). Catalysed by beta-ureidopropionase / N-carbamoyl-L-amino-acid hydrolase: P0H77_06905.
  L-Threonine <=> 2-Oxobutanoate. L-Threonine <=> 2-Oxobutanoate + Ammonia (R00996, EC 4.3.1.19). Catalysed by threonine dehydratase: tdcB (P0H77_19665), ilvA (P0H77_22090).
  7,8-Dihydroneopterin 3'-triphosphate <=> 6-Pyruvoyltetrahydropterin. 7,8-Dihydroneopterin 3'-triphosphate <=> 6-Pyruvoyltetrahydropterin + Triphosphate (R04286, EC 4.2.3.12). Catalysed by 6-pyruvoyltetrahydropterin/6-carboxytetrahydropterin synthase: queD.
  Ammonia <=> L-Glutamine. ATP + L-Glutamate + Ammonia <=> ADP + Orthophosphate + L-Glutamine (R00253, EC 6.3.1.2). Catalysed by glutamine synthetase: glnA (P0H77_22820).
  (2R)-3-Sulfolactate <=> 3-Sulfopyruvate. (2R)-3-Sulfolactate + NAD+ <=> 3-Sulfopyruvate + NADH + H+ (R07136, EC 1.1.1.37). Catalysed by malate dehydrogenase: mdh.
  O-Phospho-L-homoserine <=> L-Threonine. O-Phospho-L-homoserine + H2O <=> L-Threonine + Orthophosphate (R01466, EC 4.2.3.1). Catalysed by threonine synthase: thrC (P0H77_04105).
  Reduced FMN <=> FMN. Reduced FMN + NAD+ <=> FMN + NADH + H+ (R05705, EC 1.5.1.41). Catalysed by NAD(P)H-flavin reductase: fre (P0H77_21705).
  1-Dephospho-KDO2-lipid A <=> 1-PEtN-KDO2-lipid A. Phosphatidylethanolamine + 1-Dephospho-KDO2-lipid A <=> Diacylglycerol + 1-PEtN-KDO2-lipid A (R12202, EC 2.7.8.43). Catalysed by lipid A ethanolaminephosphotransferase: eptA (P0H77_07980).
  L-Serine <=> Pyruvate. L-Serine <=> Pyruvate + Ammonia (R00220, EC 4.3.1.17, 4.3.1.19). Catalysed by L-serine dehydratase: sdaA (P0H77_12670), P0H77_17310, tdcG (P0H77_19645); threonine dehydratase: tdcB, ilvA.
  8-Amino-7-(carboxyamino)nonanoate <=> Dethiobiotin. 8-Amino-7-(carboxyamino)nonanoate + ATP <=> Dethiobiotin + ADP + Orthophosphate (R12934, EC 6.3.3.3). Catalysed by dethiobiotin synthetase: bioD.
  Decaprenol phosphate + UDP-N-acetyl-D-glucosamine <=> GlcNAc-pyrophosphoryldecaprenol. UDP-N-acetyl-D-glucosamine + Decaprenol phosphate <=> UMP + GlcNAc-pyrophosphoryldecaprenol (R12075, EC 2.7.8.35). Catalysed by UDP-GlcNAc:undecaprenyl-phosphate/decaprenyl-phosphate GlcNAc-1-phosphate transferase: wecA (P0H77_14190), wecA (P0H77_21975).
  S-Adenosyl-L-methionine <=> S-Adenosyl-L-homocysteine. S-Adenosyl-L-methionine + DNA cytosine <=> S-Adenosyl-L-homocysteine + 5-Methylcytosine in DNA (R04858, EC 2.1.1.37). Catalysed by DNA (cytosine-5)-methyltransferase 1: P0H77_13475.
  1D-myo-Inositol 3-phosphate <=> myo-Inositol. 1D-myo-Inositol 3-phosphate + H2O <=> myo-Inositol + Orthophosphate (R01187, EC 3.1.3.25). Catalysed by myo-inositol-1(or 4)-monophosphatase: suhB (P0H77_15885).
  Glycerone <=> Glycerone phosphate. ATP + Glycerone <=> ADP + Glycerone phosphate (R01011, EC 2.7.1.29). Catalysed by glycerone kinase: P0H77_03220.
  D-arabino-Hex-3-ulose 6-phosphate <=> D-Fructose 6-phosphate (R05339, EC 5.3.1.27). Catalysed by 6-phospho-3-hexuloisomerase: P0H77_01460.
  6-Phospho-D-gluconate <=> 2-Dehydro-3-deoxy-6-phospho-D-gluconate. 6-Phospho-D-gluconate <=> 2-Dehydro-3-deoxy-6-phospho-D-gluconate + H2O (R02036, EC 4.2.1.12). Catalysed by phosphogluconate dehydratase: edd (P0H77_12860).
  (S)-Malate <=> Pyruvate + CO2. (S)-Malate + NADP+ <=> Pyruvate + CO2 + NADPH + H+ (R00216, EC 1.1.1.40). Catalysed by malate dehydrogenase (oxaloacetate-decarboxylating)(NADP+): maeB (P0H77_15450).
  sn-Glycerol 3-phosphate <=> 1-Acyl-sn-glycerol 3-phosphate. sn-Glycerol 3-phosphate + Acyl-CoA <=> 1-Acyl-sn-glycerol 3-phosphate + CoA (R00851, EC 2.3.1.15). Catalysed by glycerol-3-phosphate O-acyltransferase: plsB (P0H77_21180).
  1-Acyl-sn-glycerol 3-phosphate <=> Phosphatidate. Phosphatidate + CoA <=> 1-Acyl-sn-glycerol 3-phosphate + Acyl-CoA (R02241, EC 2.3.1.51). Catalysed by 1-acyl-sn-glycerol-3-phosphate acyltransferase: plsC (P0H77_18975).
  (S)-1-Pyrroline-5-carboxylate <=> L-Proline. L-Proline + NAD+ <=> (S)-1-Pyrroline-5-carboxylate + NADH + H+ (R01248, EC 1.5.1.2). Catalysed by pyrroline-5-carboxylate reductase: proC.
  alpha-Carotene <=> Zeinoxanthin. alpha-Carotene + 2 Reduced ferredoxin + H+ + Oxygen <=> Zeinoxanthin + 2 Oxidized ferredoxin + H2O (R07530, EC 1.14.15.24). Catalysed by beta-carotene 3-hydroxylase: P0H77_05630.
  Canthaxanthin <=> Phoenicoxanthin. Canthaxanthin + 2 Reduced ferredoxin + H+ + Oxygen <=> Phoenicoxanthin + 2 Oxidized ferredoxin + H2O (R07568, EC 1.14.15.24). Catalysed by beta-carotene 3-hydroxylase: P0H77_05630.
  Phoenicoxanthin <=> Astaxanthin. Phoenicoxanthin + 2 Reduced ferredoxin + H+ + Oxygen <=> Astaxanthin + 2 Oxidized ferredoxin + H2O (R07572, EC 1.14.15.24). Catalysed by beta-carotene 3-hydroxylase: P0H77_05630.
  1,6-Anhydro-N-acetyl-beta-muramate <=> N-Acetylmuramic acid 6-phosphate. ATP + 1,6-Anhydro-N-acetyl-beta-muramate + H2O <=> ADP + N-Acetylmuramic acid 6-phosphate (R12755, EC 2.7.1.170). Catalysed by anhydro-N-acetylmuramic acid kinase: anmK (P0H77_11710).
  Prephenate <=> L-Arogenate. Oxaloacetate + L-Arogenate <=> L-Aspartate + Prephenate (R01731, EC 2.6.1.57). Catalysed by aromatic-amino-acid transaminase: tyrB.
  alpha-D-Glucose 6-phosphate <=> D-Glucose 1-phosphate. D-Glucose 1-phosphate <=> alpha-D-Glucose 6-phosphate (R00959, EC 5.4.2.2). Catalysed by phosphoglucomutase: pgm.
  Pectin <=> Pectate. Pectin + n H2O <=> n Methanol + Pectate (R02362, EC 3.1.1.11). Catalysed by pectinesterase: P0H77_07915.
  L-Ornithine <=> D-Ornithine (R00672, EC 5.1.1.10). Catalysed by amino-acid racemase: P0H77_17520.
  L-Arogenate <=> L-Phenylalanine. L-Arogenate <=> L-Phenylalanine + H2O + CO2 (R00691, EC 4.2.1.51). Catalysed by chorismate mutase / prephenate dehydratase: pheA.
  N-Acetyl-D-glucosamine <=> N-Acetyl-D-glucosamine 6-phosphate. ATP + N-Acetyl-D-glucosamine <=> ADP + N-Acetyl-D-glucosamine 6-phosphate (R01201, EC 2.7.1.59). Catalysed by N-acetylglucosamine kinase: nagK (P0H77_09585).
  L-Ornithine <=> Putrescine. L-Ornithine <=> Putrescine + CO2 (R00670, EC 4.1.1.17). Catalysed by ornithine decarboxylase: speF (P0H77_07540), P0H77_18135.
  Hexadecanoic acid <=> Palmitoyl-CoA. ATP + Hexadecanoic acid + CoA <=> AMP + Palmitoyl-CoA + Diphosphate (R01280, EC 6.2.1.3). Catalysed by long-chain-fatty-acid---CoA ligase: fadD (P0H77_12625).
  Ubiquinone + NADH + H+ => Ubiquinol + NAD+. Ubiquinone + NADH + H+ + 4 H+ <=> Ubiquinol + NAD+ + 4 H+ (R11945, EC 7.1.1.2). Catalysed by NADH-quinone oxidoreductase subunit A: nuoA (P0H77_14835); NADH-quinone oxidoreductase subunit B: nuoB (P0H77_14830); NADH-quinone oxidoreductase subunit E: nuoE (P0H77_14820); NADH-quinone oxidoreductase subunit F: nuoF (P0H77_14815); NADH-quinone oxidoreductase subunit G: nuoG (P0H77_14810); NADH-quinone oxidoreductase subunit H: nuoH (P0H77_14805); NADH-quinone oxidoreductase subunit I: nuoI (P0H77_14800); NADH-quinone oxidoreductase subunit J: nuoJ (P0H77_14795); NADH-quinone oxidoreductase subunit K: nuoK (P0H77_14790); NADH-quinone oxidoreductase subunit L: nuoL (P0H77_14785); NADH-quinone oxidoreductase subunit M: nuoM (P0H77_14780); NADH-quinone oxidoreductase subunit N: nuoN (P0H77_14775); NADH-quinone oxidoreductase subunit C/D: nuoC (P0H77_14825).
  D-Ribose 5-phosphate <=> 5-Phospho-alpha-D-ribose 1-diphosphate. ATP + D-Ribose 5-phosphate <=> AMP + 5-Phospho-alpha-D-ribose 1-diphosphate (R01049, EC 2.7.6.1). Catalysed by ribose-phosphate pyrophosphokinase: prs (P0H77_02250), prs (P0H77_12310).
  2-Oxoadipate <=> Glutaryl-CoA. 2-Oxoadipate + CoA + NAD+ <=> Glutaryl-CoA + CO2 + NADH + H+ (R01933, EC 1.2.1.-). Catalysed by dihydrolipoyl dehydrogenase: lpdA; 2-oxoglutarate dehydrogenase E2 component (dihydrolipoamide succinyltransferase): odhB.
  Malonyl-[acyl-carrier protein] + Hexadecanoyl-[acp] <=> 3-Oxostearoyl-[acp]. Hexadecanoyl-[acp] + Malonyl-[acyl-carrier protein] <=> 3-Oxostearoyl-[acp] + Acyl-carrier protein + CO2 (R07762, EC 2.3.1.179, 2.3.1.41). Catalysed by 3-oxoacyl-[acyl-carrier-protein] synthase I: fabB; 3-oxoacyl-[acyl-carrier-protein] synthase II: fabF.
  3-Oxostearoyl-[acp] <=> (3R)-3-Hydroxyoctadecanoyl-[acyl-carrier protein]. 3-Oxostearoyl-[acp] + NADPH + H+ <=> (3R)-3-Hydroxyoctadecanoyl-[acyl-carrier protein] + NADP+ (R07763, EC 1.1.1.100). Catalysed by 3-oxoacyl-[acyl-carrier protein] reductase: fabG, P0H77_19385.
  (3R)-3-Hydroxyoctadecanoyl-[acyl-carrier protein] <=> (2E)-Octadecenoyl-[acp]. (3R)-3-Hydroxyoctadecanoyl-[acyl-carrier protein] <=> (2E)-Octadecenoyl-[acp] + H2O (R07764, EC 2.3.1.-, 4.2.1.-). Catalysed by 3-hydroxyacyl-[acyl-carrier-protein] dehydratase: fabZ.
  (2E)-Octadecenoyl-[acp] <=> Octadecanoyl-[acyl-carrier protein]. (2E)-Octadecenoyl-[acp] + NADH + H+ <=> Octadecanoyl-[acyl-carrier protein] + NAD+ (R07765, EC 1.3.1.9). Catalysed by enoyl-[acyl-carrier protein] reductase I: fabI.
  Octanoic acid <=> [Lipoyl-carrier protein E2]-N6-octanoyl-L-lysine. ATP + Octanoic acid + Lipoyl-carrier protein E2 <=> [Lipoyl-carrier protein E2]-N6-octanoyl-L-lysine + AMP + Diphosphate (R12429, EC 6.3.1.20). Catalysed by lipoate---protein ligase: lplA (P0H77_04005).
  Retinol <=> Retinal. Retinol + NAD+ <=> Retinal + NADH + H+ (R02124, EC 1.1.1.1). Catalysed by S-(hydroxymethyl)glutathione dehydrogenase / alcohol dehydrogenase: P0H77_10720.
  Links beta-Carotene and Zeaxanthin. beta-Carotene + 4 Reduced ferredoxin + 2 H+ + 2 Oxygen <=> Zeaxanthin + 4 Oxidized ferredoxin + 2 H2O (R09747, EC 1.14.15.24). Catalysed by beta-carotene 3-hydroxylase: P0H77_05630.
  CoA <=> Acyl-carrier protein. CoA + Apo-[acyl-carrier protein] <=> Adenosine 3',5'-bisphosphate + Acyl-carrier protein (R01625, EC 2.7.8.7). Catalysed by holo-[acyl-carrier protein] synthase: acpS (P0H77_15995); enterobactin synthetase component D / holo-[acyl-carrier protein] synthase: entD (P0H77_07030).
  Acyl-carrier protein <=> Pantetheine 4'-phosphate. Acyl-carrier protein + H2O <=> Pantetheine 4'-phosphate + Apo-[acyl-carrier protein] (R01623, EC 3.1.4.14). Catalysed by acyl carrier protein phosphodiesterase: acpH (P0H77_05865).
  Pantetheine 4'-phosphate <=> Dephospho-CoA. Dephospho-CoA + H2O <=> Pantetheine 4'-phosphate + AMP (R03036, EC 3.6.1.9). Catalysed by nucleoside triphosphate diphosphatase: mazG (P0H77_17225).
  (S)-3-Hydroxybutanoyl-CoA <=> (R)-3-Hydroxybutanoyl-CoA (R03276, EC 5.1.2.3). Catalysed by 3-hydroxyacyl-CoA dehydrogenase / enoyl-CoA hydratase / 3-hydroxybutyryl-CoA epimerase: fadJ; 3-hydroxyacyl-CoA dehydrogenase / enoyl-CoA hydratase / 3-hydroxybutyryl-CoA epimerase / enoyl-CoA isomerase: fadB.
  3-Oxopropanoate <=> beta-Alanine. beta-Alanine + 2-Oxoglutarate <=> 3-Oxopropanoate + L-Glutamate (R00908, EC 2.6.1.19, 2.6.1.55). Catalysed by 4-aminobutyrate aminotransferase: P0H77_01665; taurine---2-oxoglutarate transaminase: P0H77_06940.
  Propanoyl-CoA <=> Propanoyl phosphate. Propanoyl-CoA + Orthophosphate <=> Propanoyl phosphate + CoA (R00921, EC 2.3.1.8). Catalysed by phosphate acetyltransferase: pta.
  Propanoyl-CoA <=> 2-Methylacetoacetyl-CoA. Propanoyl-CoA + Acetyl-CoA <=> CoA + 2-Methylacetoacetyl-CoA (R00927, EC 2.3.1.16). Catalysed by acetyl-CoA acyltransferase: fadI, fadA.
  2,5-Dichloro-4-oxohex-2-enedioate <=> 2,5-Dichloro-carboxymethylenebut-2-en-4-olide. 2,5-Dichloro-carboxymethylenebut-2-en-4-olide + H2O <=> 2,5-Dichloro-4-oxohex-2-enedioate (R06835, EC 3.1.1.45). Catalysed by carboxymethylenebutenolidase: P0H77_21765.
  Fumarate <=> L-Aspartate. L-Aspartate <=> Fumarate + Ammonia (R00490, EC 4.3.1.1). Catalysed by aspartate ammonia-lyase: aspA (P0H77_20785).
  L-Glutamate <=> L-Glutamine. L-Glutamine + H2O <=> L-Glutamate + Ammonia (R00256, EC 3.5.1.2, 6.3.5.5). Catalysed by glutaminase: glsB (P0H77_11235); carbamoyl-phosphate synthase large subunit: carB; carbamoyl-phosphate synthase small subunit: carA.
  2-Oxoglutaramate <=> 2-Oxoglutarate. 2-Oxoglutaramate + H2O <=> 2-Oxoglutarate + Ammonia (R00269, EC 3.5.1.3). Catalysed by omega-amidase: P0H77_05520.
  L-Glutamate <=> D-Glutamate (R00260, EC 5.1.1.3). Catalysed by glutamate racemase: murI (P0H77_22170).
  2-Oxoglutarate <=> L-Glutamate. 2 L-Glutamate + NADP+ <=> L-Glutamine + 2-Oxoglutarate + NADPH + H+ (R00114, EC 1.4.1.13). Catalysed by glutamate synthase (NADPH) large chain: gltB; glutamate synthase (NADPH) small chain: gltD.
  L-Glutamate <=> (S)-1-Pyrroline-5-carboxylate. (S)-1-Pyrroline-5-carboxylate + NAD+ + 2 H2O <=> L-Glutamate + NADH + H+ (R00707, EC 1.2.1.88). Catalysed by RHH-type transcriptional regulator, proline utilization regulon repressor / proline dehydrogenase / delta 1-pyrroline-5-carboxylate dehydrogenase: putA.
  2-Hydroxy-3-oxopropanoate <=> 2-Dehydro-3-deoxy-D-glucarate. 2-Hydroxy-3-oxopropanoate + Pyruvate <=> 2-Dehydro-3-deoxy-D-glucarate (R03277, EC 4.1.2.20). Catalysed by 2-dehydro-3-deoxyglucarate aldolase: garL (P0H77_19690).
  Glyoxylate <=> Glycolate. Glycolate + NADP+ <=> Glyoxylate + NADPH + H+ (R00465, EC 1.1.1.79). Catalysed by glyoxylate/hydroxypyruvate/2-ketogluconate reductase: ghrB; glyoxylate/hydroxypyruvate reductase: ghrA, P0H77_17055.
  (4R)-4-Hydroxy-2-oxoglutarate <=> L-erythro-4-Hydroxyglutamate. L-erythro-4-Hydroxyglutamate + 2-Oxoglutarate <=> (4R)-4-Hydroxy-2-oxoglutarate + L-Glutamate (R05052, EC 2.6.1.1). Catalysed by aspartate aminotransferase: P0H77_08745.
  L-erythro-4-Hydroxyglutamate <=> L-1-Pyrroline-3-hydroxy-5-carboxylate. L-1-Pyrroline-3-hydroxy-5-carboxylate + NAD+ + 2 H2O <=> L-erythro-4-Hydroxyglutamate + NADH + H+ (R04444, EC 1.2.1.88). Catalysed by RHH-type transcriptional regulator, proline utilization regulon repressor / proline dehydrogenase / delta 1-pyrroline-5-carboxylate dehydrogenase: putA.
  L-erythro-4-Hydroxyglutamate <=> L-1-Pyrroline-3-hydroxy-5-carboxylate. L-1-Pyrroline-3-hydroxy-5-carboxylate + NADP+ + 2 H2O <=> L-erythro-4-Hydroxyglutamate + NADPH + H+ (R04445, EC 1.2.1.88). Catalysed by RHH-type transcriptional regulator, proline utilization regulon repressor / proline dehydrogenase / delta 1-pyrroline-5-carboxylate dehydrogenase: putA.
  L-erythro-4-Hydroxyglutamate <=> L-4-Hydroxyglutamate semialdehyde. L-erythro-4-Hydroxyglutamate + NADH + H+ <=> L-4-Hydroxyglutamate semialdehyde + NAD+ + H2O (R05051, EC 1.2.1.88). Catalysed by RHH-type transcriptional regulator, proline utilization regulon repressor / proline dehydrogenase / delta 1-pyrroline-5-carboxylate dehydrogenase: putA.
  Glycolaldehyde <=> Glycolate. Glycolaldehyde + NAD+ + H2O <=> Glycolate + NADH + H+ (R01333, EC 1.2.1.21). Catalysed by lactaldehyde dehydrogenase / glycolaldehyde dehydrogenase: aldA (P0H77_10655).
  Pyridoxine <=> Pyridoxine phosphate. ATP + Pyridoxine <=> ADP + Pyridoxine phosphate (R01909, EC 2.7.1.35). Catalysed by pyridoxine kinase: pdxK (P0H77_15380).
  Pyridoxine <=> Pyridoxine phosphate. Pyridoxine + Orthophosphate <=> Pyridoxine phosphate + H2O (R01911, EC 3.1.3.74). Catalysed by sugar-phosphatase / pyridoxal phosphatase: yigL (P0H77_21790).
  Glycine <=> L-2-Amino-3-oxobutanoic acid. Acetyl-CoA + Glycine <=> CoA + L-2-Amino-3-oxobutanoic acid (R00371, EC 2.3.1.29). Catalysed by glycine C-acetyltransferase: kbl (P0H77_00930).
  Glycine <=> L-Threonine. L-Threonine <=> Glycine + Acetaldehyde (R00751, EC 4.1.2.48). Catalysed by threonine aldolase: ltaE (P0H77_08460).
  L-Threonine <=> L-2-Amino-3-oxobutanoic acid. L-Threonine + NAD+ <=> L-2-Amino-3-oxobutanoic acid + NADH + H+ (R01465, EC 1.1.1.103). Catalysed by threonine 3-dehydrogenase: tdh (P0H77_00935).
  Ammonia <=> Hydroxylamine. Ammonia + NAD+ + H2O <=> Hydroxylamine + NADH + H+ (R00143, EC 1.7.99.1). Catalysed by hydroxylamine reductase: hcp (P0H77_08480).
  Ammonia <=> Carbamoyl phosphate. ATP + Ammonia + HCO3- <=> ADP + Carbamoyl phosphate + H2O (R00150, EC 2.7.2.2). Catalysed by carbamate kinase: arcC (P0H77_03150).
  Carbamoyl phosphate + Oxamate <=> Oxalureate. Carbamoyl phosphate + Oxamate <=> Orthophosphate + Oxalureate (R02937, EC 2.1.3.5). Catalysed by oxamate carbamoyltransferase: P0H77_08990.
  L-Aspartate <=> D-Aspartate (R00491, EC 5.1.1.13). Catalysed by aspartate racemase: P0H77_20570.
  Pyruvate <=> (S)-Lactate. (S)-Lactate + 2 Ferricytochrome c <=> Pyruvate + 2 Ferrocytochrome c + 2 H+ (R00196, EC 1.1.2.3). Catalysed by L-lactate dehydrogenase (cytochrome): lldD (P0H77_00995), P0H77_17025.
  Acetate <=> Acetyl adenylate. ATP + Acetate <=> Diphosphate + Acetyl adenylate (R00316, EC 6.2.1.1). Catalysed by acetyl-CoA synthetase: acs.
  Acetyl adenylate <=> Acetyl-CoA. Acetyl adenylate + CoA <=> AMP + Acetyl-CoA (R00236, EC 6.2.1.1). Catalysed by acetyl-CoA synthetase: acs.
  Acetaldehyde <=> Acetate. Acetaldehyde + NADP+ + H2O <=> Acetate + NADPH + H+ (R00711, EC 1.2.1.-). Catalysed by aldehyde dehydrogenase: aldB (P0H77_01055).
  Methylphosphonate <=> alpha-D-Ribose 1-methylphosphonate 5-triphosphate. ATP + Methylphosphonate <=> alpha-D-Ribose 1-methylphosphonate 5-triphosphate + Adenine (R10185, EC 2.7.8.37). Catalysed by alpha-D-ribose 1-methylphosphonate 5-triphosphate synthase subunit PhnH: P0H77_20950.
  Methylglyoxal <=> Pyruvate. Methylglyoxal + NAD+ + H2O <=> Pyruvate + NADH + H+ (R00203, EC 1.2.1.22). Catalysed by lactaldehyde dehydrogenase / glycolaldehyde dehydrogenase: aldA.
  Acetyl phosphate <=> Acetate. Acetyl phosphate + H2O <=> Acetate + Orthophosphate (R00317, EC 3.6.1.7). Catalysed by acylphosphatase: yccX (P0H77_08900).
  Pyruvate <=> Acetyl-CoA. Acetyl-CoA + Formate <=> CoA + Pyruvate (R00212, EC 2.3.1.54). Catalysed by formate C-acetyltransferase: pflB (P0H77_08620), pflB (P0H77_19650).
  Pyruvate <=> (S)-Lactate. (S)-Lactate + NAD+ <=> Pyruvate + NADH + H+ (R00703, EC 1.1.1.27). Catalysed by L-lactate dehydrogenase: P0H77_11255.
  Pyruvate <=> (R)-Lactate. (R)-Lactate + NAD+ <=> Pyruvate + NADH + H+ (R00704, EC 1.1.1.28). Catalysed by D-lactate dehydrogenase (quinone): dld (P0H77_14305); D-lactate dehydrogenase: P0H77_10565.
  Pyruvate <=> L-Cysteine. L-Cysteine + H2O <=> Hydrogen sulfide + Pyruvate + Ammonia (R00782, EC 4.4.1.1, 4.4.1.13, 4.4.1.28). Catalysed by cystathionine gamma-lyase: P0H77_05700; cysteine-S-conjugate beta-lyase: metC; cysteine-S-conjugate beta-lyase: P0H77_11615, P0H77_22565; L-cysteine desulfidase: P0H77_06150.
  L-Cystine <=> Thiocysteine. L-Cystine + H2O <=> Pyruvate + Ammonia + Thiocysteine (R02408, EC 4.4.1.1, 4.4.1.13). Catalysed by cystathionine gamma-lyase: P0H77_05700; cysteine-S-conjugate beta-lyase: metC; cysteine-S-conjugate beta-lyase: P0H77_11615, P0H77_22565.
  L-Cysteate <=> 3-Sulfopyruvate. L-Cysteate + 2-Oxoglutarate <=> 3-Sulfopyruvate + L-Glutamate (R02433, EC 2.6.1.1). Catalysed by aspartate aminotransferase: P0H77_08745.
  L-Cysteate <=> Pyruvate. L-Cysteate + H2O <=> Pyruvate + HSO3- + Ammonia (R07634, EC 4.4.1.25). Catalysed by L-cysteate sulfo-lyase: P0H77_20575.
  D-Alanine <=> D-Alanyl-D-alanine. ATP + 2 D-Alanine <=> ADP + Orthophosphate + D-Alanyl-D-alanine (R01150, EC 6.3.2.4). Catalysed by D-alanine-D-alanine ligase: P0H77_04605, ddlA (P0H77_05765).
  Pyruvate <=> Mercaptopyruvate. Mercaptopyruvate + Thioredoxin <=> Hydrogen sulfide + Pyruvate + Thioredoxin disulfide (R03105, EC 2.8.1.2). Catalysed by thiosulfate/3-mercaptopyruvate sulfurtransferase: sseA (P0H77_15820).
  L-Cysteine <=> D-Cysteine (R00903, EC 5.1.1.10). Catalysed by amino-acid racemase: P0H77_17520.
  D-Cysteine <=> Pyruvate. D-Cysteine + H2O <=> Hydrogen sulfide + Ammonia + Pyruvate (R01874, EC 4.4.1.15). Catalysed by D-cysteine desulfhydrase: dcyD (P0H77_13290).
  Pyruvate <=> Acetate. Pyruvate + Ubiquinone + H2O <=> Acetate + Ubiquinol + CO2 (R03145, EC 1.2.5.1). Catalysed by pyruvate dehydrogenase (quinone): poxB (P0H77_08465), P0H77_17020.
  3-Sulfinylpyruvate <=> 3-Sulfino-L-alanine. 3-Sulfino-L-alanine + 2-Oxoglutarate <=> 3-Sulfinylpyruvate + L-Glutamate (R02619, EC 2.6.1.1). Catalysed by aspartate aminotransferase: P0H77_08745.
  L-Cysteine + [Enzyme]-cysteine <=> [Enzyme]-S-sulfanylcysteine. [Enzyme]-cysteine + L-Cysteine <=> [Enzyme]-S-sulfanylcysteine + L-Alanine (R07460, EC 2.8.1.7). Catalysed by cysteine desulfurase: iscS (P0H77_15870).
  Taurine <=> Sulfoacetaldehyde. Taurine + 2-Oxoglutarate <=> Sulfoacetaldehyde + L-Glutamate (R01684, EC 2.6.1.55). Catalysed by taurine---2-oxoglutarate transaminase: P0H77_06940.
  Sulfoacetaldehyde <=> 2-Hydroxyethanesulfonate. Sulfoacetaldehyde + NADPH + H+ <=> 2-Hydroxyethanesulfonate + NADP+ (R02600, EC 1.1.1.313). Catalysed by sulfoacetaldehyde reductase: P0H77_06935.
  Pyruvate <=> (R)-Lactate. (R)-Lactate + Quinone <=> Pyruvate + Hydroquinone (R11591, EC 1.1.5.12). Catalysed by D-lactate dehydrogenase (quinone): dld.
  Mercaptopyruvate <=> L-Cysteine. L-Cysteine + 2-Oxoglutarate <=> Mercaptopyruvate + Glutamate (R00896, EC 2.6.1.1). Catalysed by aspartate aminotransferase: P0H77_08745.
  Methylglyoxal <=> Hydroxyacetone. Methylglyoxal + NADPH + H+ <=> Hydroxyacetone + NADP+ (R02528, EC 1.1.1.-). Catalysed by NADP-dependent alcohol dehydrogenase: yqhD (P0H77_18940).
  Phosphoenolpyruvate <=> Pyruvate. Nucleoside triphosphate + Pyruvate <=> NDP + Phosphoenolpyruvate (R02320, EC 2.7.1.40). Catalysed by pyruvate kinase: pykF, pyk.
  Oxaloacetate <=> L-Aspartate. L-Aspartate + H2O + Oxygen <=> Oxaloacetate + Ammonia + Hydrogen peroxide (R00357, EC 1.4.3.16). Catalysed by L-aspartate oxidase: nadB.
  2-Oxoglutarate <=> Succinyl-CoA. 2-Oxoglutarate + CoA + NAD+ <=> Succinyl-CoA + CO2 + NADH + H+ (R08549, EC 1.2.1.105). Catalysed by 2-oxoglutarate dehydrogenase E1 component: sucA; dihydrolipoyl dehydrogenase: lpdA; 2-oxoglutarate dehydrogenase E2 component (dihydrolipoamide succinyltransferase): odhB.
  D-Glutamate <=> D-Glutamine. D-Glutamine + H2O <=> D-Glutamate + Ammonia (R01579, EC 3.5.1.2). Catalysed by glutaminase: glsB.
  L-Glutamine <=> D-Glutamine (R00579, EC 5.1.1.10). Catalysed by amino-acid racemase: P0H77_17520.
  Succinate semialdehyde <=> 2,4-Dihydroxyhept-2-enedioate. Succinate semialdehyde + Pyruvate <=> 2,4-Dihydroxyhept-2-enedioate (R01647, EC 4.1.2.52). Catalysed by 4-hydroxy-2-oxoheptanedioate aldolase: P0H77_22790.
  4-Hydroxybutanoic acid <=> Succinate semialdehyde. 4-Hydroxybutanoic acid + NAD+ <=> Succinate semialdehyde + NADH + H+ (R01644, EC 1.1.1.61). Catalysed by 4-hydroxybutyrate dehydrogenase / sulfolactaldehyde 3-reductase: yihU.
  2-Methylprop-2-enoyl-CoA <=> (S)-3-Hydroxyisobutyryl-CoA. 2-Methylprop-2-enoyl-CoA + H2O <=> (S)-3-Hydroxyisobutyryl-CoA (R04224, EC 4.2.1.17). Catalysed by 3-hydroxyacyl-CoA dehydrogenase / enoyl-CoA hydratase / 3-hydroxybutyryl-CoA epimerase: fadJ; 3-hydroxyacyl-CoA dehydrogenase / enoyl-CoA hydratase / 3-hydroxybutyryl-CoA epimerase / enoyl-CoA isomerase: fadB.
  (9Z,12Z,15Z)-Octadecatrienoic acid <=> Phosphatidylcholine. Phosphatidylcholine + H2O <=> 1-Acyl-sn-glycero-3-phosphocholine + (9Z,12Z,15Z)-Octadecatrienoic acid (R07859, EC 3.1.1.4). Catalysed by phospholipase A1/A2: pldA (P0H77_21820).
  (9Z,12Z,15Z)-Octadecatrienoic acid <=> Phosphatidylcholine. Phosphatidylcholine + H2O <=> 2-Acyl-sn-glycero-3-phosphocholine + (9Z,12Z,15Z)-Octadecatrienoic acid (R07860, EC 3.1.1.32). Catalysed by phospholipase A1/A2: pldA.
  D-Phenylalanine <=> Phenylpyruvate. D-Phenylalanine + H2O + Quinone <=> Phenylpyruvate + Ammonia + Hydroquinone (R01374, EC 1.4.5.1). Catalysed by D-amino-acid dehydrogenase: P0H77_12510.
  2-Phenylacetamide <=> Phenylacetic acid. 2-Phenylacetamide + H2O <=> Phenylacetic acid + Ammonia (R02540, EC 3.5.1.4). Catalysed by amidase: P0H77_06900.
  L-Phenylalanine <=> N-Acetyl-L-phenylalanine. Acetyl-CoA + L-Phenylalanine <=> CoA + N-Acetyl-L-phenylalanine (R00693, EC 2.3.1.53). Catalysed by L-phenylalanine/L-methionine N-acetyltransferase: yhhY (P0H77_01765).
  Mandelonitrile <=> Prunasin. Prunasin + H2O <=> Mandelonitrile + D-Glucose (R02558, EC 3.2.1.21). Catalysed by beta-glucosidase: bglX (P0H77_14300).
  Prunasin <=> Amygdalin. Prunasin + D-Glucose <=> Amygdalin + H2O (R02985, EC 3.2.1.21). Catalysed by beta-glucosidase: bglX.
  Quercetin <=> Isoquercitrin. Isoquercitrin + H2O <=> Quercetin + beta-D-Glucose (R13065, EC 3.2.1.21). Catalysed by beta-glucosidase: bglX.
  Itaconate <=> Itaconyl-CoA. ATP + Itaconate + CoA <=> ADP + Orthophosphate + Itaconyl-CoA (R02404, EC 6.2.1.5). Catalysed by succinyl-CoA synthetase alpha subunit: sucD; succinyl-CoA synthetase beta subunit: sucC.
  Glycerone phosphate <=> Methylglyoxal. Glycerone phosphate <=> Methylglyoxal + Orthophosphate (R01016, EC 4.2.3.3). Catalysed by methylglyoxal synthase: mgsA (P0H77_08880).
